One subsystem of AGORA2 Staphylococcus epidermidis ERR2221338, a genome-scale metabolic model of Staphylococcus epidermidis ERR2221338, version 2.01: 7 reactions and 8 genes.

reaction | equation | compartment | EC | gene rule | PMID
N-acetylglutamate synthase | Acetyl-CoA + L-glutamate => N-acetyl-L-glutamate(2-) + Coenzyme A + proton | cytosol | 2.3.1.1 | ERR2221338.contigs.RAST.CDS.2308 | -
Acetylornithine deacetylase, reversible | N(2)-acetyl-L-ornithine + Water <=> Acetate + Ornithine | cytosol | 3.5.1.14, 3.5.1.16 | ERR2221338.contigs.RAST.CDS.1728 or ERR2221338.contigs.RAST.CDS.1250 or ERR2221338.contigs.RAST.CDS.177 | -
ornithine carbamoyltransferase | Carbamoyl phosphate + Ornithine <=> L-citrulline + proton + hydrogenphosphate | cytosol | 2.1.3.3 | ERR2221338.contigs.RAST.CDS.172 or ERR2221338.contigs.RAST.CDS.1237 | -
Ornithine Decarboxylase | proton + Ornithine => Carbon dioxide + Putrescine | cytosol | 4.1.1.17 | ERR2221338.contigs.RAST.CDS.791 | -
Spermidine Synthase | S-Adenosylmethioninamine + Putrescine => 5-Methylthioadenosine + proton + Spermidine | cytosol | 2.5.1.16 | - | -
N-acetyl-g-glutamyl-phosphate reductase | 2-acetamido-5-oxopentanoate + Nicotinamide adenine dinucleotide phosphate + hydrogenphosphate <=> N-acetyl-L-gamma-glutamyl phosphate(3-) + proton + Nicotinamide adenine dinucleotide phosphate - reduced | cytosol | 1.2.1.38 | ERR2221338.contigs.RAST.CDS.2309 | -
L-Glutamate 5-Semialdehyde Dehydratase (Spontaneous) | L-Glutamate 5-semialdehyde => 1-Pyrroline-5-carboxylate + Water + proton | cytosol | - | - | -

Subsystem: Urea cycle